Carbon fixation in photosynthetic organisms in Vibrio cholerae O1 str. 2010EL-1786
Subsystem of Path2Models BMID000000140810, a genome-scale metabolic model of Vibrio cholerae O1 str. 2010EL-1786. It holds 20 reactions and 22 genes.
The model assigns no subsystems; reactions are grouped by the KEGG pathway of their KEGG reaction, so a group may be only a fragment of its pathway. Arrows are two-way because the pipeline did not curate directions.

- D-fructofuranose 1,6-bisphosphate(4-) <-> D-glyceraldehyde 3-phosphate + glycerone phosphate in the intracellular. D-fructose-1,6-bisphosphate D-glyceraldehyde-3-phosphate-lyase (glycerone-phosphate-forming) (EC 4.1.2.13), encoded by Vch1786_I2800.
- H(+) + NADH(2-) + 3-phosphonato-D-glyceroyl phosphate(4-) <-> D-glyceraldehyde 3-phosphate + NAD(+) + phosphate in the intracellular. D-glyceraldehyde-3-phosphate:NAD+ oxidoreductase (phosphorylating) (EC 1.2.1.12, 1.2.1.13, 1.2.1.59), encoded by Vch1786_I0573 or Vch1786_I1491 or Vch1786_II0532.
- glycerone phosphate <-> D-glyceraldehyde 3-phosphate in the intracellular. D-glyceraldehyde-3-phosphate aldose-ketose-isomerase (EC 5.3.1.1), encoded by Vch1786_I2163.
- sedoheptulose 7-phosphate(2-) + D-glyceraldehyde 3-phosphate <-> D-xylulose 5-phosphate(2-) + D-ribose 5-phosphate in the intracellular. Sedoheptulose-7-phosphate:D-glyceraldehyde-3-phosphate glycolaldehyde transferase (EC 2.2.1.1), encoded by Vch1786_I2795 or Vch1786_II0308.
- D-ribulose 5-phosphate(2-) <-> D-ribose 5-phosphate in the intracellular. D-ribose-5-phosphate aldose-ketose-isomerase (EC 5.3.1.20, 5.3.1.6), encoded by Vch1786_I1969.
- D-xylulose 5-phosphate(2-) <-> D-ribulose 5-phosphate(2-) in the intracellular. D-Ribulose-5-phosphate 3-epimerase (EC 5.1.3.1), encoded by Vch1786_I2120.
- H(+) + D-ribulose 1,5-bisphosphate(4-) + ADP <-> D-ribulose 5-phosphate(2-) + ATP in the intracellular. ATP:D-ribulose-5-phosphate 1-phosphotransferase (EC 2.7.1.19), encoded by Vch1786_I2108.
- D-xylulose 5-phosphate(2-) + D-erythrose 4-phosphate(2-) <-> D-glyceraldehyde 3-phosphate + beta-D-fructofuranose 6-phosphate(2-) in the intracellular. D-Fructose 6-phosphate:D-glyceraldehyde-3-phosphate glycolaldehyde transferase (EC 2.2.1.1), encoded by Vch1786_I2795 or Vch1786_II0308.
- H(+) + 3-phosphonato-D-glyceroyl phosphate(4-) + NADPH <-> NADP(+) + D-glyceraldehyde 3-phosphate + phosphate in the intracellular. D-glyceraldehyde-3-phosphate:NADP+ oxidoreductase (phosphorylating) (EC 1.2.1.13, 1.2.1.59), encoded by Vch1786_I0573 or Vch1786_I1491 or Vch1786_II0532.
- CO(2) + pyruvate + NADPH <-> NADP(+) + (S)-malate in the intracellular. (S)-Malate:NADP+ oxidoreductase(oxaloacetate-decarboxylating) (EC 1.1.1.38, 1.1.1.39, 1.1.1.40, 4.1.1.3), encoded by Vch1786_I2174.
- H(+) + NADH(2-) + oxaloacetate <-> NAD(+) + (S)-malate in the intracellular. (S)-malate:NAD+ oxidoreductase (EC 1.1.1.299, 1.1.1.37, 1.1.1.38), encoded by Vch1786_I2741.
- NAD(+) + (S)-malate <-> NADH(2-) + CO(2) + pyruvate in the intracellular. (S)-malate:NAD+ oxidoreductase (decarboxylating) (EC 1.1.1.38, 1.1.1.39, 1.1.1.40, 4.1.1.3), encoded by Vch1786_I0692 or Vch1786_I2174.
- CO(2) + ADP + phosphoenolpyruvate <-> ATP + oxaloacetate in the intracellular. ATP:oxaloacetate carboxy-lyase (transphosphorylating;phosphoenolpyruvate-forming) (EC 4.1.1.49), encoded by Vch1786_I2232 or Vch1786_I2142.
- H(+) + oxaloacetate + phosphate <-> CO(2) + H2O + phosphoenolpyruvate in the intracellular. phosphate:oxaloacetate carboxy-lyase (adding phosphate;phosphoenolpyruvate-forming) (EC 4.1.1.31), encoded by Vch1786_I2142 or Vch1786_I2232.
- H(+) + oxaloacetate + NADPH <-> NADP(+) + (S)-malate in the intracellular. (S)-malate:NADP+ oxidoreductase (EC 1.1.1.299, 1.1.1.82), encoded by Vch1786_I2741.
- oxaloacetate + L-glutamate <-> 2-oxoglutarate + L-aspartate(1-) in the intracellular. L-Aspartate:2-oxoglutarate aminotransferase (EC 2.6.1.1), encoded by Vch1786_I1469.
- pyruvate + L-glutamate <-> 2-oxoglutarate + L-alanine zwitterion in the intracellular. L-Alanine:2-oxoglutarate aminotransferase (EC 2.6.1.2), encoded by Vch1786_I1469 or Vch1786_I1396 or Vch1786_I2702.
- H2O + D-fructofuranose 1,6-bisphosphate(4-) <-> beta-D-fructofuranose 6-phosphate(2-) + phosphate in the intracellular. D-Fructose-1,6-bisphosphate 1-phosphohydrolase (EC 3.1.3.11), encoded by Vch1786_I2039 or Vch1786_I2182 or Vch1786_I2183.
- D-erythrose 4-phosphate(2-) + glycerone phosphate <-> sedoheptulose 1,7-bisphosphate(4-) in the intracellular. Sedoheptulose 1,7-bisphosphate D-glyceraldehyde-3-phosphate-lyase (EC 4.1.2.-, 4.1.2.13), encoded by Vch1786_I2800.
- 3-phosphonato-D-glyceroyl phosphate(4-) + ADP <-> 3-phospho-D-glycerate + ATP in the intracellular. ATP:3-phospho-D-glycerate 1-phosphotransferase (EC 2.7.2.3), encoded by Vch1786_I2799.